AGORA2 Streptococcus pneumoniae GA17719: Cholesterol metabolism
Organism: Streptococcus pneumoniae GA17719
6 reactions and 2 genes.

- Dimethylallyl diphosphate + Isopentenyl diphosphate → Geranyl diphosphate + Diphosphate in the cytosol. Dimethylallyltranstransferase (EC 2.5.1.1), encoded by unknown genes and CN85_RS10865 and unknown gene.
- Geranyl diphosphate + Isopentenyl diphosphate → Farnesyl diphosphate + Diphosphate in the cytosol. Geranyltranstransferase (EC 2.5.1.10), encoded by unknown gene and CN85_RS10865 and unknown genes.
- Farnesyl diphosphate + Isopentenyl diphosphate → Diphosphate + trans,trans,cis-Geranylgeranyl diphosphate in the cytosol. Farnesyltranstransferase (Trans, Trans, Cis-Geranylgeranyl Diphosphate-Generating) (EC 2.5.1.-), encoded by CN85_RS04580.
- lanosterol → (S)-2,3-epoxysqualene in the cytosol. (S)-2,3-epoxysqualene synthase (EC 5.4.99.7), no gene assigned.
- (S)-2,3-epoxysqualene + H2O + NAD+ → H+ + NADH + O2 + squalene in the cytosol. Squalene epoxidase, endoplasmic reticular (nad[c]), reversed (EC 1.14.13.132), no gene assigned.
- NADP+ + 2 Diphosphate + squalene → 2 Farnesyl diphosphate + H+ + NADPH in the cytosol. Farnesyl diphosphate synthase (EC 2.5.1.21), no gene assigned.

Genes: CN85_RS10865, CN85_RS04580